One subsystem of KBase model GCF_000024365.1, a genome-scale metabolic model of Nakamurella multipartita DSM 44233: 18 reactions.
The model file names no subsystems; reactions are grouped by the subsystem or pathway that their identifiers have in BiGG, VMH, KEGG or MetaCyc, so a group may be only a fragment of its pathway.

1. (R)-3-Hydroxytetradecanoly-[acyl-carrier-protein]:UDP-N-acetyl-glucosamine 3-O-(3-hydroxytetradecanoyl)transferase, EC 2.3.1.129
   UDP-N-acetylglucosamine + H+ + HMA => UDP-3-O-(beta-hydroxymyristoyl)-N-acetylglucosamine + ACP  (cytosol)

2. UDP-3-O-[(3R)-3-hydroxymyristoyl]-N-acetylglucosamine amidohydrolase, EC 3.5.1.108
   H2O + UDP-3-O-(beta-hydroxymyristoyl)-N-acetylglucosamine => Acetate + UDP-3-O-(beta-hydroxymyristoyl)-D-glucosamine  (cytosol)

3. (3R)-3-hydroxymyristoyl-[acyl-carrier protein]:UDP-3-O-[(3R)-3-hydroxymyristoyl]-alpha-D-glucosamine N-acetyltransferase, EC 2.3.1.191
   UDP-3-O-(beta-hydroxymyristoyl)-D-glucosamine + HMA => UDP-2,3-bis(3-hydroxytetradecanoyl)glucosamine + ACP  (cytosol)

4. UDP-2,3-bis(3-hydroxytetradecanoyl)glucosamine:2,3-bis-(3-hydroxytetradecanoyl)-alpha-D-glucosaminyl-1-phosphate 2,3-bis(3-hydroxytetradecanoyl)-glucosaminyltransferase, EC 2.4.1.182
   UDP-2,3-bis(3-hydroxytetradecanoyl)glucosamine + Lipid X => UDP + Lipid A disaccharide  (cytosol)

5. ATP:2,3,2',3'-tetrakis(3-hydroxytetradecanoyl)-D-glucosaminyl-beta-D-1,6-glucosaminyl-alpha-phosphate 4-O'-phosphotransferase, EC 2.7.1.130
   ATP + Lipid A disaccharide => ADP + H+ + Lipid IV(A)  (cytosol)

6. CMP-3-deoxy-D-manno-oct-2-ulosonate:lipid IVA 3-deoxy-D-manno-oct-2-ulosonate transferase, EC 2.4.99.12
   CMP-KDO + Lipid IV(A) => CMP + H+ + KDO-lipid IV(A)  (cytosol)

7. CMP-3-deoxy-D-manno-oct-2-ulosonate:(KDO)-lipid IVA 3-deoxy-D-manno-oct-2-ulosonate transferase, EC 2.4.99.13
   CMP-KDO + KDO-lipid IV(A) => CMP + H+ + kdo2-lipid iva  (cytosol)

8. Endotoxin Synthesis (lauroyl transferase), EC 2.3.1.-, 2.3.1.241
   kdo2-lipid iva + Dodecanoyl-ACP => Lauroyl-KDO2-lipid IV(A) + ACP  (cytosol)

9. Endotoxin Synthesis (myristoyl transferase), EC 2.3.1.-
   Lauroyl-KDO2-lipid IV(A) + Myristoyl-ACP => kdo2-lipid a + ACP  (cytosol)

10. UDP-2,3-bis[(3R)-3-hydroxymyristoyl]-alpha-D-glucosamine 2,3-bis[(3R)-3-hydroxymyristoyl]-beta-D-glucosaminyl 1-phosphate phosphohydrolase, EC 3.6.1.54
   H2O + UDP-2,3-bis(3-hydroxytetradecanoyl)glucosamine => 2 H+ + UMP + Lipid X  (cytosol)

11. D-glycero-beta-D-manno-heptose-7-phosphate aldose-ketose-isomerase, EC 5.3.1.28
   Sedoheptulose7-phosphate => D-Glycero-D-manno-heptose7-phosphate  (cytosol)

12. ATP:D-glycero-beta-D-manno-heptose 7-phosphate 1-phosphotransferase, EC 2.7.1.167
   ATP + D-Glycero-D-manno-heptose7-phosphate => ADP + H+ + D-Glycero-D-manno-heptose1-7-bisphosphate  (cytosol)

13. D-glycero-beta-D-manno-heptose 1,7-bisphosphate 7-phosphohydrolase, EC 3.1.3.82
   H2O + D-Glycero-D-manno-heptose1-7-bisphosphate => Phosphate + D-Glycero-D-manno-heptose1-phosphate  (cytosol)

14. ATP:D-glycero-beta-D-manno-heptose 1-phosphate adenylyltransferase, EC 2.7.7.70
   ATP + D-Glycero-D-manno-heptose1-phosphate => PPi + ADP-D-glycero-D-manno-heptose  (cytosol)

15. ADP-D-glycero-D-manno-heptose 6-epimerase, EC 5.1.3.20
   ADP-D-glycero-D-manno-heptose => ADP-L-glycero-D-manno-heptose  (cytosol)

16. phosphoenolpyruvate:D-arabinose-5-phosphate C-(1-carboxyvinyl)transferase (phosphate-hydrolysing, 2-carboxy-2-oxoethyl-forming), EC 2.5.1.55, 4.1.2.16
   H2O + Phosphoenolpyruvate + D-Arabinose5-phosphate => Phosphate + 3-Deoxy-D-manno-octulosonate8-phosphate  (cytosol)

17. 3-Deoxy-D-manno-octulosonate-8-phosphate 8-phosphohydrolase, EC 3.1.3.45
   H2O + 3-Deoxy-D-manno-octulosonate8-phosphate => Phosphate + KDO  (cytosol)

18. CTP:3-deoxy-D-manno-octulosonate cytidylyltransferase, EC 2.7.7.38
   CTP + KDO => PPi + H+ + CMP-KDO  (cytosol)

Subsystem: Lipopolysaccharide biosynthesis